One subsystem of GCA_040096145.1 (dienerlab/2026_strain_course), a genome-scale metabolic model of an organism or community that the file does not name: 5 reactions and 7 genes.

- H2O + NADP -> Phosphate + NAD in the cytosol. NADP+ 2'-phosphohydrolase (EC 3.1.3.2, 3.1.3.1), encoded by JBBMFH010000002_1_75 or JBBMFH010000003_1_84 or JBBMFH010000004_1_221 or JBBMFH010000007_1_137 or JBBMFH010000007_1_52 or JBBMFH010000017_1_114 or JBBMFH010000030_1_13.
- H2O + FMN -> Phosphate + Riboflavin in the cytosol. Riboflavin-5-phosphate phosphohydrolase (acid optimum) (EC 3.1.3.2, 3.1.3.1), encoded by JBBMFH010000002_1_75 or JBBMFH010000003_1_84 or JBBMFH010000004_1_221 or JBBMFH010000007_1_137 or JBBMFH010000007_1_52 or JBBMFH010000017_1_114 or JBBMFH010000030_1_13.
- H2O + Glycerone-phosphate -> Phosphate + Glycerone in the cytosol. Glycerone phosphate phosphohydrolase (alkaline optimum) (EC 3.1.3.2, 3.1.3.1), encoded by JBBMFH010000002_1_75 or JBBMFH010000003_1_84 or JBBMFH010000004_1_221 or JBBMFH010000007_1_137 or JBBMFH010000007_1_52 or JBBMFH010000017_1_114 or JBBMFH010000030_1_13.
- H2O + Thiamine phosphate -> Phosphate + Thiamin in the cytosol. thiamin monophosphate phosphohydrolase (EC 3.1.3.2, 3.1.3.1), encoded by JBBMFH010000002_1_75 or JBBMFH010000003_1_84 or JBBMFH010000004_1_221 or JBBMFH010000007_1_137 or JBBMFH010000007_1_52 or JBBMFH010000017_1_114 or JBBMFH010000030_1_13.
- H2O + 4-Nitrophenyl phosphate -> Phosphate + PNP in the cytosol. 4-Nitrophenyl phosphate phosphohydrolase (EC 3.1.3.2, 3.1.3.1), encoded by JBBMFH010000002_1_75 or JBBMFH010000003_1_84 or JBBMFH010000004_1_221 or JBBMFH010000007_1_137 or JBBMFH010000007_1_52 or JBBMFH010000017_1_114 or JBBMFH010000030_1_13.

Subsystem: phosphate acquisition